A KEGG organism pathway
Organism: Kitasatospora sp. NA04385 (Prokaryotes > Bacteria > Actinomycetota > Kitasatospora)
Projected from a reference pathway through KEGG orthologs, so not all of it need apply to this organism.
Only part of this genome's gene assignments is listed here.

Reactions
* OPC8-CoA => trans-2-Enoyl-OPC8-CoA. OPC8-CoA + FAD <=> trans-2-Enoyl-OPC8-CoA + FADH2 (R07888, EC 1.3.3.6). Catalysed by acyl-CoA oxidase: HUT16_34665.
* OPC6-CoA => trans-2-Enoyl-OPC6-CoA. OPC6-CoA + FAD <=> trans-2-Enoyl-OPC6-CoA + FADH2 (R07892, EC 1.3.3.6). Catalysed by acyl-CoA oxidase: HUT16_34665.
* OPC4-CoA => trans-2-Enoyl-OPC4-CoA. OPC4-CoA + FAD <=> trans-2-Enoyl-OPC4-CoA + FADH2 (R07896, EC 1.3.3.6). Catalysed by acyl-CoA oxidase: HUT16_34665.

This pathway is alpha-Linolenic acid metabolism - Kitasatospora sp. NA04385.
KEGG pathway kis00592
Class: Metabolism > Lipid metabolism
